Path2Models BMID000000140534: Aflatoxin biosynthesis
Organism: Bacillus selenitireducens (strain ATCC 700615 / DSM 15326 / MLS10)
1 reaction and 4 genes.
The model assigns no subsystems; reactions are grouped by the KEGG pathway of their KEGG reaction, so a group may be only a fragment of its pathway. Arrows are two-way because the pipeline did not curate directions.

1. Acetyl-CoA:carbon-dioxide ligase (ADP-forming) (MNXR358_i), EC 6.4.1.2
   H(+) + malonyl-CoA(5-) + ADP + phosphate <=> acetyl-CoA(4-) + ATP + bicarbonate  (intracellular)
   Genes: Bsel_1347 or Bsel_1348 or Bsel_2272 or Bsel_2273

Genes: Bsel_1347, Bsel_1348, Bsel_2272, Bsel_2273